# Chloroalkane and chloroalkene degradation - Mycobacterium intracellulare subsp. intracellulare
KEGG pathway mid00625
Organism: Mycobacterium intracellulare subsp. intracellulare (Prokaryotes > Bacteria > Actinomycetota > Mycobacterium)
Genes are placed on KEGG's reference pathway by orthology. The organism may not use every step.
Class: Metabolism > Xenobiotics biodegradation and metabolism

## Reactions
1,2-Dichloroethane => 2-Chloroethanol. 1,2-Dichloroethane + H2O <=> 2-Chloroethanol + Hydrochloric acid (R05284, EC 3.8.1.5). Catalysed by haloalkane dehalogenase: MIP_00675, MIP_02959.
Chloroacetaldehyde => Chloroacetic acid. Chloroacetaldehyde + NAD+ + H2O <=> Chloroacetic acid + NADH + H+ (R05286, EC 1.2.1.3). Catalysed by aldehyde dehydrogenase (NAD+): MIP_07359, MIP_07531, MIP_01087, MIP_00227, MIP_07612, MIP_05100, MIP_02677, MIP_01892, MIP_01987, MIP_01378, MIP_02362.
Chloroacetic acid => Glycolate. Chloroacetic acid + H2O <=> Glycolate + Hydrochloric acid (R05287, EC 3.8.1.2). Catalysed by 2-haloacid dehalogenase: MIP_01134, MIP_00416.
trans-1,3-Dichloropropene => trans-3-Chloro-2-propene-1-ol. trans-1,3-Dichloropropene + H2O <=> trans-3-Chloro-2-propene-1-ol + Hydrochloric acid (R05367, EC 3.8.1.5). Catalysed by haloalkane dehalogenase: MIP_00675, MIP_02959.
trans-3-Chloro-2-propene-1-ol => trans-3-Chloroallyl aldehyde. trans-3-Chloro-2-propene-1-ol + NAD+ <=> trans-3-Chloroallyl aldehyde + NADH + H+ (R05233, EC 1.1.1.1). Catalysed by S-(hydroxymethyl)glutathione dehydrogenase / alcohol dehydrogenase: MIP_02946, MIP_01078; alcohol dehydrogenase, propanol-preferring: MIP_03973.
trans-3-Chloroallyl aldehyde => trans-3-Chloroacrylic acid. trans-3-Chloroallyl aldehyde + H2O <=> trans-3-Chloroacrylic acid + 2 H+ (R05237, EC 1.2.1.3). Catalysed by aldehyde dehydrogenase (NAD+): MIP_07359, MIP_07531, MIP_01087, MIP_00227, MIP_07612, MIP_05100, MIP_02677, MIP_01892, MIP_01987, MIP_01378, MIP_02362.
cis-1,3-Dichloropropene => cis-3-Chloro-2-propene-1-ol. cis-1,3-Dichloropropene + H2O <=> cis-3-Chloro-2-propene-1-ol + Hydrochloric acid (R05368, EC 3.8.1.5). Catalysed by haloalkane dehalogenase: MIP_00675, MIP_02959.
cis-3-Chloro-2-propene-1-ol => cis-3-Chloroallyl aldehyde. cis-3-Chloro-2-propene-1-ol + NAD+ <=> cis-3-Chloroallyl aldehyde + NADH + H+ (R05234, EC 1.1.1.1). Catalysed by S-(hydroxymethyl)glutathione dehydrogenase / alcohol dehydrogenase: MIP_02946, MIP_01078; alcohol dehydrogenase, propanol-preferring: MIP_03973.
cis-3-Chloroallyl aldehyde => cis-3-Chloroacrylic acid. cis-3-Chloroallyl aldehyde + H2O <=> cis-3-Chloroacrylic acid + 2 H+ (R05238, EC 1.2.1.3). Catalysed by aldehyde dehydrogenase (NAD+): MIP_07359, MIP_07531, MIP_01087, MIP_00227, MIP_07612, MIP_05100, MIP_02677, MIP_01892, MIP_01987, MIP_01378, MIP_02362.
